# Carbon metabolism - Yersinia pseudotuberculosis EP2/+
KEGG pathway ypr01200
Organism: Yersinia pseudotuberculosis EP2/+ (Prokaryotes > Bacteria > Enterobacteria > Yersinia)
The steps and any description are KEGG's general ones. This genome's genes are matched to them by orthology.
Class: Pathway map

Carbon metabolism is the most basic aspect of life. This map presents an overall view of central carbon metabolism, where the number of carbons is shown for each compound denoted by a circle, excluding a cofactor (CoA, CoM, THF, or THMPT) that is replaced by an asterisk. The map contains carbon utilization pathways of glycolysis (map00010), pentose phosphate pathway (map00030), and citrate cycle (map00020), and six known carbon fixation pathways (map00710 and map00720) as well as some pathways of methane metabolism (map00680). The six carbon fixation pathways are: (1) reductive pentose phosphate cycle (Calvin cycle) in plants and cyanobacteria that perform oxygenic photosynthesis, (2) reductive citrate cycle in photosynthetic green sulfur bacteria and some chemolithoautotrophs, (3) 3-hydroxypropionate bi-cycle in photosynthetic green nonsulfur bacteria, two variants of 4-hydroxybutyrate pathways in Crenarchaeota called (4) hydroxypropionate-hydroxybutyrate cycle and (5) dicarboxylate-hydroxybutyrate cycle, and (6) reductive acetyl-CoA pathway in methanogenic bacteria.

[Pentose phosphate pathway (Pentose phosphate cycle) (module M00004, complete in this genome)]
Step 1: beta-D-Glucose 6-phosphate => D-Glucono-1,5-lactone 6-phosphate. beta-D-Glucose 6-phosphate + NADP+ <=> D-Glucono-1,5-lactone 6-phosphate + NADPH + H+ (R02736, EC 1.1.1.363, 1.1.1.49). Catalysed by glucose-6-phosphate 1-dehydrogenase: zwf (BZ20_63). Alternatively: beta-D-Glucose 6-phosphate + NAD+ <=> D-Glucono-1,5-lactone 6-phosphate + NADH + H+ (R10907, EC 1.1.1.363). Catalysed by glucose-6-phosphate 1-dehydrogenase: zwf.
Step 2: D-Glucono-1,5-lactone 6-phosphate => 6-Phospho-D-gluconate. D-Glucono-1,5-lactone 6-phosphate + H2O <=> 6-Phospho-D-gluconate (R02035, EC 3.1.1.31). Catalysed by 6-phosphogluconolactonase: BZ20_814.
Step 3: 6-Phospho-D-gluconate => D-Ribulose 5-phosphate. 6-Phospho-D-gluconate + NADP+ <=> D-Ribulose 5-phosphate + CO2 + NADPH + H+ (R01528, EC 1.1.1.44). Catalysed by 6-phosphogluconate dehydrogenase: gnd (BZ20_411). Alternatively: 6-Phospho-D-gluconate + NAD+ <=> D-Ribulose 5-phosphate + CO2 + NADH + H+ (R10221, EC 1.1.1.343). Catalysed by 6-phosphogluconate dehydrogenase: gnd.
Step 4: D-Ribulose 5-phosphate <=> D-Xylulose 5-phosphate (R01529, EC 5.1.3.1). Catalysed by ribulose-phosphate 3-epimerase: rpe (BZ20_2349).
Step 5: From the product of step 3: D-Ribulose 5-phosphate <=> D-Ribose 5-phosphate. D-Ribose 5-phosphate <=> D-Ribulose 5-phosphate (R01056, EC 5.3.1.6). Catalysed by ribose 5-phosphate isomerase A: rpiA (BZ20_3006), rpiA (BZ20_657); ribose 5-phosphate isomerase B: rpiB (BZ20_1278).
Step 6: D-Ribose 5-phosphate + D-Xylulose 5-phosphate <=> Sedoheptulose 7-phosphate + D-Glyceraldehyde 3-phosphate. Sedoheptulose 7-phosphate + D-Glyceraldehyde 3-phosphate <=> D-Ribose 5-phosphate + D-Xylulose 5-phosphate (R01641, EC 2.2.1.1). Catalysed by transketolase: BZ20_1241, BZ20_1242, tkt (BZ20_2998).
Step 7: Sedoheptulose 7-phosphate + D-Glyceraldehyde 3-phosphate <=> D-Erythrose 4-phosphate + D-Fructose 6-phosphate (R08575, EC 2.2.1.2). Catalysed by transaldolase: tal (BZ20_1489).
Step 8: D-Erythrose 4-phosphate + D-Xylulose 5-phosphate <=> D-Fructose 6-phosphate + D-Glyceraldehyde 3-phosphate. D-Fructose 6-phosphate + D-Glyceraldehyde 3-phosphate <=> D-Erythrose 4-phosphate + D-Xylulose 5-phosphate (R01067, EC 2.2.1.1). Catalysed by transketolase: BZ20_1241, BZ20_1242, tkt.
Step 9: D-Fructose 6-phosphate <=> alpha-D-Glucose 6-phosphate. alpha-D-Glucose 6-phosphate <=> D-Fructose 6-phosphate (R13199, EC 5.3.1.9). Catalysed by glucose-6-phosphate isomerase: pgi (BZ20_2458).
Step 10: alpha-D-Glucose 6-phosphate <=> beta-D-Glucose 6-phosphate (R02739, EC 5.3.1.9). Catalysed by glucose-6-phosphate isomerase: pgi.

[Glycolysis (Embden-Meyerhof pathway), glucose => pyruvate (module M00001, complete in this genome)]
Step 1: alpha-D-Glucose => alpha-D-Glucose 6-phosphate. ATP + alpha-D-Glucose <=> ADP + alpha-D-Glucose 6-phosphate (R01786, EC 2.7.1.2). Catalysed by glucokinase: glk (BZ20_3508).
Step 2: alpha-D-Glucose 6-phosphate <=> D-Fructose 6-phosphate. Reaction R13199 (pgi), as in step 9 of module M00004.
Step 3: D-Fructose 6-phosphate => D-Fructose 1,6-bisphosphate. ATP + D-Fructose 6-phosphate <=> ADP + D-Fructose 1,6-bisphosphate (R00756, EC 2.7.1.11). Catalysed by 6-phosphofructokinase 1: pfkA (BZ20_2048).
Step 4: D-Fructose 1,6-bisphosphate <=> Glycerone phosphate + D-Glyceraldehyde 3-phosphate (R01068, EC 4.1.2.13). Catalysed by fructose-bisphosphate aldolase, class II: BZ20_2290, fbaA (BZ20_3001).
Step 5: Glycerone phosphate <=> D-Glyceraldehyde 3-phosphate. D-Glyceraldehyde 3-phosphate <=> Glycerone phosphate (R01015, EC 5.3.1.1). Catalysed by triosephosphate isomerase (TIM): tpiA (BZ20_2040).
Step 6: D-Glyceraldehyde 3-phosphate <=> 3-Phospho-D-glyceroyl phosphate. D-Glyceraldehyde 3-phosphate + Orthophosphate + NAD+ <=> 3-Phospho-D-glyceroyl phosphate + NADH + H+ (R01061, EC 1.2.1.12). Catalysed by glyceraldehyde 3-phosphate dehydrogenase (phosphorylating): gap (BZ20_27).
Step 7: 3-Phospho-D-glyceroyl phosphate <=> 3-Phospho-D-glycerate. ATP + 3-Phospho-D-glycerate <=> ADP + 3-Phospho-D-glyceroyl phosphate (R01512, EC 2.7.2.3). Catalysed by phosphoglycerate kinase: BZ20_3000.
Step 8: 3-Phospho-D-glycerate <=> 2-Phospho-D-glycerate. 2-Phospho-D-glycerate <=> 3-Phospho-D-glycerate (R01518, EC 5.4.2.11, 5.4.2.12). Catalysed by 2,3-bisphosphoglycerate-dependent phosphoglycerate mutase: gpmA (BZ20_829); 2,3-bisphosphoglycerate-independent phosphoglycerate mutase: gpmI (BZ20_2061); 2,3-bisphosphoglycerate-dependent phosphoglycerate mutase: BZ20_1499.
Step 9: 2-Phospho-D-glycerate <=> Phosphoenolpyruvate. 2-Phospho-D-glycerate <=> Phosphoenolpyruvate + H2O (R00658, EC 4.2.1.11). Catalysed by enolase 1/2/3: eno (BZ20_1331).
Step 10: Phosphoenolpyruvate => Pyruvate. ATP + Pyruvate <=> ADP + Phosphoenolpyruvate (R00200, EC 2.7.1.40). Catalysed by pyruvate kinase: pyk (BZ20_3937), pyk (BZ20_65).

[Citrate cycle (TCA cycle, Krebs cycle) (module M00009, complete in this genome)]
Step 1: Acetyl-CoA + Oxaloacetate <=> Citrate. Citrate + CoA <=> Acetyl-CoA + H2O + Oxaloacetate (R00351, EC 2.3.3.1). Catalysed by citrate synthase: gltA (BZ20_859).
Step 2: Citrate => Isocitrate. Citrate <=> cis-Aconitate + H2O (R01325, EC 4.2.1.3). Catalysed by aconitate hydratase: acnA (BZ20_4107); aconitate hydratase 2 / 2-methylisocitrate dehydratase: acnB (BZ20_1369). Then: Isocitrate <=> cis-Aconitate + H2O (R01900, EC 4.2.1.3). Catalysed by aconitate hydratase: acnA; aconitate hydratase 2 / 2-methylisocitrate dehydratase: acnB. Alternatively: Citrate <=> Isocitrate (R01324, EC 4.2.1.3). Catalysed by aconitate hydratase: acnA; aconitate hydratase 2 / 2-methylisocitrate dehydratase: acnB.
Step 3: Isocitrate => 2-Oxoglutarate. Isocitrate + NADP+ <=> Oxalosuccinate + NADPH + H+ (R01899, EC 1.1.1.42). Catalysed by isocitrate dehydrogenase: icd (BZ20_3773). Then: Oxalosuccinate <=> 2-Oxoglutarate + CO2 (R00268, EC 1.1.1.42). Catalysed by isocitrate dehydrogenase: icd. Alternatively: Isocitrate + NADP+ <=> 2-Oxoglutarate + CO2 + NADPH + H+ (R00267, EC 1.1.1.42). Catalysed by isocitrate dehydrogenase: icd.
Step 4: 2-Oxoglutarate + Enzyme N6-(lipoyl)lysine => [Dihydrolipoyllysine-residue succinyltransferase] S-succinyldihydrolipoyllysine. 2-Oxoglutarate + Thiamin diphosphate <=> 3-Carboxy-1-hydroxypropyl-ThPP + CO2 (R00621, EC 1.2.4.2). Catalysed by 2-oxoglutarate dehydrogenase E1 component: sucA (BZ20_854). Then: 3-Carboxy-1-hydroxypropyl-ThPP + Enzyme N6-(lipoyl)lysine <=> [Dihydrolipoyllysine-residue succinyltransferase] S-succinyldihydrolipoyllysine + Thiamin diphosphate (R03316, EC 1.2.4.2). Catalysed by 2-oxoglutarate dehydrogenase E1 component: sucA. Alternatively: 2-Oxoglutarate + Enzyme N6-(lipoyl)lysine <=> [Dihydrolipoyllysine-residue succinyltransferase] S-succinyldihydrolipoyllysine + CO2 (R01700, EC 1.2.4.2). Catalysed by 2-oxoglutarate dehydrogenase E1 component: sucA.
Step 5: [Dihydrolipoyllysine-residue succinyltransferase] S-succinyldihydrolipoyllysine => Succinyl-CoA + Enzyme N6-(dihydrolipoyl)lysine. Succinyl-CoA + Enzyme N6-(dihydrolipoyl)lysine <=> CoA + [Dihydrolipoyllysine-residue succinyltransferase] S-succinyldihydrolipoyllysine (R02570, EC 2.3.1.61). Catalysed by 2-oxoglutarate dehydrogenase E2 component (dihydrolipoamide succinyltransferase): sucB (BZ20_853).
Step 6: Enzyme N6-(dihydrolipoyl)lysine => Enzyme N6-(lipoyl)lysine. Enzyme N6-(dihydrolipoyl)lysine + NAD+ <=> Enzyme N6-(lipoyl)lysine + NADH + H+ (R07618, EC 1.8.1.4). Catalysed by dihydrolipoyl dehydrogenase: lpdA (BZ20_1371), BZ20_2004.
Step 7: Succinyl-CoA <=> Succinate. ATP + Succinate + CoA <=> ADP + Orthophosphate + Succinyl-CoA (R00405, EC 6.2.1.5). Catalysed by succinyl-CoA synthetase alpha subunit: sucD (BZ20_851); succinyl-CoA synthetase beta subunit: sucC (BZ20_852).
Step 8: Succinate <=> Fumarate. Quinone + Succinate <=> Hydroquinone + Fumarate (R02164, EC 1.3.5.1). Catalysed by succinate dehydrogenase flavoprotein subunit: sdhA (BZ20_856); succinate dehydrogenase iron-sulfur subunit: sdhB (BZ20_855); succinate dehydrogenase cytochrome b subunit: sdhC (BZ20_858); succinate dehydrogenase membrane anchor subunit: sdhD (BZ20_857); succinate dehydrogenase flavoprotein subunit: frdA (BZ20_1698); succinate dehydrogenase iron-sulfur subunit: frdB (BZ20_1699); succinate dehydrogenase subunit C: frdC (BZ20_1700); succinate dehydrogenase subunit D: frdD (BZ20_1701).
Step 9: Fumarate <=> (S)-Malate. (S)-Malate <=> Fumarate + H2O (R01082, EC 4.2.1.2). Catalysed by fumarate hydratase, class I: fumA (BZ20_1262); fumarate hydratase, class II: fumC (BZ20_4066).
Step 10: (S)-Malate <=> Oxaloacetate. (S)-Malate + NAD+ <=> Oxaloacetate + NADH + H+ (R00342, EC 1.1.1.37). Catalysed by malate dehydrogenase: mdh (BZ20_1648).

[Glyoxylate cycle (module M00012, complete in this genome)]
Step 1: Acetyl-CoA + Oxaloacetate <=> Citrate. Reaction R00351 (gltA), as in step 1 of module M00009.
Step 2: Citrate => cis-Aconitate. Reaction R01325 (acnA, acnB), as in step 2 of module M00009.
Step 3: cis-Aconitate => Isocitrate. Reaction R01900 (acnA, acnB), as in step 2 of module M00009.
Step 4: Isocitrate => Glyoxylate. Isocitrate <=> Succinate + Glyoxylate (R00479, EC 4.1.3.1). Catalysed by isocitrate/methylisocitrate lyase: aceA (BZ20_2451).
Step 5: Acetyl-CoA + Glyoxylate <=> (S)-Malate. (S)-Malate + CoA <=> Acetyl-CoA + H2O + Glyoxylate (R00472, EC 2.3.3.9). Catalysed by malate synthase: aceB (BZ20_2450).
Step 6: (S)-Malate <=> Oxaloacetate. Reaction R00342 (mdh), as in step 10 of module M00009.

[Entner-Doudoroff pathway, glucose-6P => glyceraldehyde-3P + pyruvate (module M00008, complete in this genome)]
Step 1: beta-D-Glucose 6-phosphate => D-Glucono-1,5-lactone 6-phosphate. Reaction R02736 (zwf), as in step 1 of module M00004.
Step 2: D-Glucono-1,5-lactone 6-phosphate => 6-Phospho-D-gluconate. Reaction R02035 (BZ20_814), as in step 2 of module M00004.
Step 3: 6-Phospho-D-gluconate => 2-Dehydro-3-deoxy-6-phospho-D-gluconate. 6-Phospho-D-gluconate <=> 2-Dehydro-3-deoxy-6-phospho-D-gluconate + H2O (R02036, EC 4.2.1.12). Catalysed by phosphogluconate dehydratase: edd (BZ20_3644).
Step 4: 2-Dehydro-3-deoxy-6-phospho-D-gluconate <=> D-Glyceraldehyde 3-phosphate + Pyruvate (R05605, EC 4.1.2.14). Catalysed by 2-dehydro-3-deoxyphosphogluconate aldolase / (4S)-4-hydroxy-2-oxoglutarate aldolase: eda (BZ20_61).

[Glycine cleavage system (module M00621, complete in this genome)]
Step 1: Glycine + Lipoylprotein <=> [Protein]-S8-aminomethyldihydrolipoyllysine + CO2 (R03425, EC 1.4.4.2). Catalysed by glycine cleavage system P protein (glycine dehydrogenase): gcvP (BZ20_3016).
Step 2: [Protein]-S8-aminomethyldihydrolipoyllysine + Tetrahydrofolate <=> Dihydrolipoylprotein + 5,10-Methylenetetrahydrofolate + Ammonia (R04125, EC 2.1.2.10). Catalysed by glycine cleavage system T protein (aminomethyltransferase): gcvT (BZ20_3014).
Step 3: Dihydrolipoylprotein => Lipoylprotein. Dihydrolipoylprotein + NAD+ <=> Lipoylprotein + NADH + H+ (R03815, EC 1.8.1.4). Catalysed by dihydrolipoyl dehydrogenase: lpdA, BZ20_2004.
Step 4: From the substrate of step 2: Glycine + Tetrahydrofolate => Ammonia + 5,10-Methylenetetrahydrofolate. Glycine + Tetrahydrofolate + NAD+ <=> 5,10-Methylenetetrahydrofolate + Ammonia + CO2 + NADH + H+ (R01221, EC 1.4.1.27). Catalysed by glycine cleavage system P protein (glycine dehydrogenase): gcvP; dihydrolipoyl dehydrogenase: lpdA, BZ20_2004; glycine cleavage system T protein (aminomethyltransferase): gcvT; glycine cleavage system H protein: gcvH (BZ20_3015).

[Serine biosynthesis, glycerate-3P => serine (module M00020, complete in this genome)]
Step 1: 3-Phospho-D-glycerate => 3-Phosphonooxypyruvate. 3-Phospho-D-glycerate + NAD+ <=> 3-Phosphonooxypyruvate + NADH + H+ (R01513, EC 1.1.1.95). Catalysed by D-3-phosphoglycerate dehydrogenase / 2-oxoglutarate reductase: serA (BZ20_3007), BZ20_661.
Step 2: 3-Phosphonooxypyruvate => O-Phospho-L-serine. O-Phospho-L-serine + 2-Oxoglutarate <=> 3-Phosphonooxypyruvate + L-Glutamate (R04173, EC 2.6.1.52). Catalysed by phosphoserine aminotransferase: serC (BZ20_562).
Step 3: O-Phospho-L-serine => L-Serine. O-Phospho-L-serine + H2O <=> L-Serine + Orthophosphate (R00582, EC 3.1.3.3). Catalysed by phosphoserine phosphatase: serB (BZ20_1512).

[Pyruvate oxidation, pyruvate => acetyl-CoA (module M00307, complete in this genome)]
Step 1: Pyruvate + Thiamin diphosphate => 2-(alpha-Hydroxyethyl)thiamine diphosphate. Pyruvate + Thiamin diphosphate <=> 2-(alpha-Hydroxyethyl)thiamine diphosphate + CO2 (R00014, EC 1.2.4.1). Catalysed by pyruvate dehydrogenase E1 component: aceE (BZ20_1373).
Step 2: 2-(alpha-Hydroxyethyl)thiamine diphosphate + Enzyme N6-(lipoyl)lysine <=> [Dihydrolipoyllysine-residue acetyltransferase] S-acetyldihydrolipoyllysine + Thiamin diphosphate (R03270, EC 1.2.4.1). Catalysed by pyruvate dehydrogenase E1 component: aceE.
Step 3: [Dihydrolipoyllysine-residue acetyltransferase] S-acetyldihydrolipoyllysine => Acetyl-CoA + Enzyme N6-(dihydrolipoyl)lysine. Acetyl-CoA + Enzyme N6-(dihydrolipoyl)lysine <=> CoA + [Dihydrolipoyllysine-residue acetyltransferase] S-acetyldihydrolipoyllysine (R02569, EC 2.3.1.12). Catalysed by pyruvate dehydrogenase E2 component (dihydrolipoyllysine-residue acetyltransferase): aceF (BZ20_1372).
Alternative to steps 1-3: Pyruvate => Acetyl-CoA. Pyruvate + CoA + NAD+ <=> Acetyl-CoA + CO2 + NADH + H+ (R00209, EC 1.2.1.104). Catalysed by pyruvate dehydrogenase E1 component: aceE; dihydrolipoyl dehydrogenase: lpdA, BZ20_2004; pyruvate dehydrogenase E2 component (dihydrolipoyllysine-residue acetyltransferase): aceF. Alternatively: 2 Reduced ferredoxin + Acetyl-CoA + CO2 + 2 H+ <=> 2 Oxidized ferredoxin + Pyruvate + CoA (R01196, EC 1.2.7.1). Catalysed by pyruvate-ferredoxin/flavodoxin oxidoreductase: nifJ (BZ20_3999). Alternatively: Pyruvate + CoA + Oxidized flavodoxin <=> Acetyl-CoA + CO2 + Reduced flavodoxin (R10866, EC 1.2.8.1). Catalysed by pyruvate-ferredoxin/flavodoxin oxidoreductase: nifJ.
Step 4: Enzyme N6-(dihydrolipoyl)lysine => Enzyme N6-(lipoyl)lysine. Reaction R07618 (lpdA, BZ20_2004), as in step 6 of module M00009.

[Cysteine biosynthesis, serine => cysteine (module M00021, complete in this genome)]
Step 1: L-Serine => O-Acetyl-L-serine. L-Serine + Acetyl-CoA <=> O-Acetyl-L-serine + CoA (R00586, EC 2.3.1.30). Catalysed by serine O-acetyltransferase: cysE (BZ20_2056).
Step 2: O-Acetyl-L-serine + Hydrogen sulfide => L-Cysteine. O-Acetyl-L-serine + Hydrogen sulfide <=> L-Cysteine + Acetate (R00897, EC 2.5.1.47). Catalysed by cysteine synthase: BZ20_1077, BZ20_2235, cysK (BZ20_3487).

[Phosphate acetyltransferase-acetate kinase pathway, acetyl-CoA => acetate (module M00579, complete in this genome)]
Step 1: Acetyl-CoA <=> Acetyl phosphate. Acetyl-CoA + Orthophosphate <=> CoA + Acetyl phosphate (R00230, EC 2.3.1.8). Catalysed by phosphate acetyltransferase: pta (BZ20_3612).
Step 2: Acetyl phosphate <=> Acetate. ATP + Acetate <=> ADP + Acetyl phosphate (R00315, EC 2.7.2.1). Catalysed by acetate kinase: ackA (BZ20_3613).

[Reductive pentose phosphate cycle (Calvin cycle) (module M00165, partly present)]
Step 1: CO2 + D-Ribulose 1,5-bisphosphate => 3-Phospho-D-glycerate. Reaction R00024. No gene is listed for this step.
Step 2: 3-Phospho-D-glycerate <=> 3-Phospho-D-glyceroyl phosphate. Reaction R01512 (BZ20_3000), as in step 7 of module M00001.
Step 3: 3-Phospho-D-glyceroyl phosphate <=> D-Glyceraldehyde 3-phosphate. Reaction R01061 (gap), as in step 6 of module M00001.
Step 4: D-Glyceraldehyde 3-phosphate <=> Glycerone phosphate. Reaction R01015 (tpiA), as in step 5 of module M00001.
Step 5: D-Glyceraldehyde 3-phosphate + Glycerone phosphate <=> D-Fructose 1,6-bisphosphate. Reaction R01068 (BZ20_2290, fbaA), as in step 4 of module M00001.
Step 6: D-Fructose 1,6-bisphosphate => D-Fructose 6-phosphate. D-Fructose 1,6-bisphosphate + H2O <=> D-Fructose 6-phosphate + Orthophosphate (R00762, EC 3.1.3.11). Catalysed by fructose-1,6-bisphosphatase II: glpX (BZ20_2036); fructose-1,6-bisphosphatase I: BZ20_1652.
Step 7: D-Fructose 6-phosphate + D-Glyceraldehyde 3-phosphate <=> D-Erythrose 4-phosphate + D-Xylulose 5-phosphate. Reaction R01067 (BZ20_1241, BZ20_1242, tkt), as in step 8 of module M00004.
Step 8: D-Erythrose 4-phosphate + Glycerone phosphate => Sedoheptulose 1,7-bisphosphate. Sedoheptulose 1,7-bisphosphate <=> Glycerone phosphate + D-Erythrose 4-phosphate (R01829, EC 4.1.2.13). Catalysed by fructose-bisphosphate aldolase, class II: BZ20_2290, fbaA.
Step 9: From the product of step 7: D-Erythrose 4-phosphate + D-Fructose 6-phosphate <=> Sedoheptulose 7-phosphate + D-Glyceraldehyde 3-phosphate. Reaction R08575 (tal), as in step 7 of module M00004.
Step 10: From the product of step 8: Sedoheptulose 1,7-bisphosphate => Sedoheptulose 7-phosphate. Reaction R01845. No gene is listed for this step.
Step 11: Sedoheptulose 7-phosphate + D-Glyceraldehyde 3-phosphate <=> D-Ribose 5-phosphate + D-Xylulose 5-phosphate. Reaction R01641 (BZ20_1241, BZ20_1242, tkt), as in step 6 of module M00004.
Step 12: D-Ribose 5-phosphate <=> D-Ribulose 5-phosphate. Reaction R01056 (rpiA, rpiB), as in step 5 of module M00004.
Step 13: From the product of step 11: D-Xylulose 5-phosphate <=> D-Ribulose 5-phosphate. Reaction R01529 (rpe), as in step 4 of module M00004.
Step 14: D-Ribulose 5-phosphate => D-Ribulose 1,5-bisphosphate. ATP + D-Ribulose 5-phosphate <=> ADP + D-Ribulose 1,5-bisphosphate (R01523, EC 2.7.1.19). Catalysed by phosphoribulokinase: BZ20_2369.

[Reductive citrate cycle (Arnon-Buchanan cycle) (module M00173, partly present)]
Step 1: Acetyl-CoA <=> Pyruvate. Reaction R01196 (nifJ), as in the alternative to steps 1-3 of module M00307. Alternatively: Reaction R10866 (nifJ), as in the alternative to steps 1-3 of module M00307.
Step 2: Pyruvate => Phosphoenolpyruvate. ATP + Pyruvate + H2O <=> AMP + Phosphoenolpyruvate + Orthophosphate (R00199, EC 2.7.9.2). Catalysed by pyruvate, water dikinase: ppsA (BZ20_3925).
Step 3: Phosphoenolpyruvate => Oxaloacetate. Orthophosphate + Oxaloacetate <=> H2O + Phosphoenolpyruvate + CO2 (R00345, EC 4.1.1.31). Catalysed by phosphoenolpyruvate carboxylase: BZ20_2014.
Step 4: Oxaloacetate <=> (S)-Malate. Reaction R00342 (mdh), as in step 10 of module M00009.
Step 5: (S)-Malate <=> Fumarate. Reaction R01082 (fumA, fumC), as in step 9 of module M00009.
Step 6: Fumarate <=> Succinate. Reaction R02164 (sdhA, sdhB, sdhC, sdhD, frdA, frdB, frdC, frdD), as in step 8 of module M00009.
Step 7: Succinate <=> Succinyl-CoA. Reaction R00405 (sucD, sucC), as in step 7 of module M00009.
Step 8: Succinyl-CoA <=> 2-Oxoglutarate. Reaction R01197. No gene is listed for this step.
Step 9: 2-Oxoglutarate <=> Isocitrate. Reaction R00267 (icd), as in step 3 of module M00009.
Step 10: Isocitrate => cis-Aconitate. Reaction R01900 (acnA, acnB), as in step 2 of module M00009.
Step 11: cis-Aconitate => Citrate. Reaction R01325 (acnA, acnB), as in step 2 of module M00009.
Step 12: Citrate => (3S)-Citryl-CoA. Reaction R01322. No gene is listed for this step.
Step 13: (3S)-Citryl-CoA => Oxaloacetate + Acetyl-CoA. Reaction R00354. No gene is listed for this step.

[Further reactions]
Acetyl-CoA => Malonyl-CoA. ATP + Acetyl-CoA + HCO3- <=> ADP + Orthophosphate + Malonyl-CoA (R00742, EC 6.4.1.2). Catalysed by acetyl-CoA carboxylase, biotin carboxylase subunit: accC (BZ20_2543); acetyl-CoA carboxylase carboxyl transferase subunit alpha: accA (BZ20_3178); acetyl-CoA carboxylase carboxyl transferase subunit beta: accD (BZ20_3594); acetyl-CoA carboxylase biotin carboxyl carrier protein: accB (BZ20_2544).
3-Hydroxypropionyl-CoA => Propenoyl-CoA. 3-Hydroxypropionyl-CoA <=> Propenoyl-CoA + H2O (R03045, EC 4.2.1.17). Catalysed by 3-hydroxyacyl-CoA dehydrogenase / enoyl-CoA hydratase / 3-hydroxybutyryl-CoA epimerase: fadJ (BZ20_3574); 3-hydroxyacyl-CoA dehydrogenase / enoyl-CoA hydratase / 3-hydroxybutyryl-CoA epimerase / enoyl-CoA isomerase: fadB (BZ20_1857).
Crotonoyl-CoA <=> (S)-3-Hydroxybutanoyl-CoA. (S)-3-Hydroxybutanoyl-CoA <=> Crotonoyl-CoA + H2O (R03026, EC 4.2.1.17). Catalysed by 3-hydroxyacyl-CoA dehydrogenase / enoyl-CoA hydratase / 3-hydroxybutyryl-CoA epimerase: fadJ; 3-hydroxyacyl-CoA dehydrogenase / enoyl-CoA hydratase / 3-hydroxybutyryl-CoA epimerase / enoyl-CoA isomerase: fadB.
(S)-3-Hydroxybutanoyl-CoA <=> Acetoacetyl-CoA. (S)-3-Hydroxybutanoyl-CoA + NAD+ <=> Acetoacetyl-CoA + NADH + H+ (R01975, EC 1.1.1.35). Catalysed by 3-hydroxyacyl-CoA dehydrogenase / enoyl-CoA hydratase / 3-hydroxybutyryl-CoA epimerase: fadJ; 3-hydroxyacyl-CoA dehydrogenase / enoyl-CoA hydratase / 3-hydroxybutyryl-CoA epimerase / enoyl-CoA isomerase: fadB.
Hydrogen peroxide => Oxygen. 2 Hydrogen peroxide <=> Oxygen + 2 H2O (R00009, EC 1.11.1.6). Catalysed by catalase: katA (BZ20_742).
Glycine => L-Serine. 5,10-Methylenetetrahydrofolate + Glycine + H2O <=> Tetrahydrofolate + L-Serine (R00945, EC 2.1.2.1). Catalysed by glycine hydroxymethyltransferase: BZ20_3341.
(S)-Malate <=> Pyruvate. (S)-Malate + NAD+ <=> Pyruvate + CO2 + NADH + H+ (R00214, EC 1.1.1.38). Catalysed by malate dehydrogenase (oxaloacetate-decarboxylating): BZ20_438.
Acetate => Acetyl-CoA. ATP + Acetate + CoA <=> AMP + Diphosphate + Acetyl-CoA (R00235, EC 6.2.1.1). Catalysed by acetyl-CoA synthetase: acs (BZ20_1803).
CO2 => Formate. CO2 + Hydrogen <=> Formate (R12754, EC 1.17.98.5). Catalysed by formate dehydrogenase (hydrogenase) / hydrogen-dependent carbon dioxide reductase: BZ20_1713.
10-Formyltetrahydrofolate => 5,10-Methenyltetrahydrofolate. 5,10-Methenyltetrahydrofolate + H2O <=> 10-Formyltetrahydrofolate + H+ (R01655, EC 3.5.4.9). Catalysed by methylenetetrahydrofolate dehydrogenase (NADP+) / methenyltetrahydrofolate cyclohydrolase: folD (BZ20_1005).
5,10-Methenyltetrahydrofolate => 5,10-Methylenetetrahydrofolate. 5,10-Methylenetetrahydrofolate + NADP+ <=> 5,10-Methenyltetrahydrofolate + NADPH (R01220, EC 1.5.1.5). Catalysed by methylenetetrahydrofolate dehydrogenase (NADP+) / methenyltetrahydrofolate cyclohydrolase: folD.
5,10-Methylenetetrahydrofolate => 5-Methyltetrahydrofolate. 5-Methyltetrahydrofolate + NAD+ <=> 5,10-Methylenetetrahydrofolate + NADH + H+ (R07168, EC 1.5.1.54). Catalysed by methylenetetrahydrofolate reductase (NADH): BZ20_1766, metF (BZ20_2015).
3-Oxopropanoate => Acetyl-CoA. 3-Oxopropanoate + CoA + NAD+ <=> Acetyl-CoA + CO2 + NADH + H+ (R00705, EC 1.2.1.18, 1.2.1.27). Catalysed by malonate-semialdehyde dehydrogenase (acetylating) / methylmalonate-semialdehyde dehydrogenase: mmsA (BZ20_955).
3-Oxopropanoate => Acetyl-CoA. 3-Oxopropanoate + CoA + NADP+ <=> Acetyl-CoA + CO2 + NADPH + H+ (R00706, EC 1.2.1.18). Catalysed by malonate-semialdehyde dehydrogenase (acetylating) / methylmalonate-semialdehyde dehydrogenase: mmsA.
2-Dehydro-3-deoxy-D-gluconate => 2-Dehydro-3-deoxy-6-phospho-D-gluconate. ATP + 2-Dehydro-3-deoxy-D-gluconate <=> ADP + 2-Dehydro-3-deoxy-6-phospho-D-gluconate (R01541, EC 2.7.1.45). Catalysed by 2-dehydro-3-deoxygluconokinase: BZ20_2261.
Oxaloacetate => Phosphoenolpyruvate. ATP + Oxaloacetate <=> ADP + Phosphoenolpyruvate + CO2 (R00341, EC 4.1.1.49). Catalysed by phosphoenolpyruvate carboxykinase (ATP): pckA (BZ20_2332).
(S)-Malate <=> Pyruvate + CO2. (S)-Malate + NADP+ <=> Pyruvate + CO2 + NADPH + H+ (R00216, EC 1.1.1.40). Catalysed by malate dehydrogenase (oxaloacetate-decarboxylating)(NADP+): BZ20_3451.
D-Ribose 5-phosphate <=> 5-Phospho-alpha-D-ribose 1-diphosphate. ATP + D-Ribose 5-phosphate <=> AMP + 5-Phospho-alpha-D-ribose 1-diphosphate (R01049, EC 2.7.6.1). Catalysed by ribose-phosphate pyrophosphokinase: prs (BZ20_112).
(Z)-But-2-ene-1,2,3-tricarboxylate <=> (2S,3R)-3-Hydroxybutane-1,2,3-tricarboxylate. (2S,3R)-3-Hydroxybutane-1,2,3-tricarboxylate <=> (Z)-But-2-ene-1,2,3-tricarboxylate + H2O (R04425, EC 4.2.1.99). Catalysed by aconitate hydratase 2 / 2-methylisocitrate dehydratase: acnB; aconitate hydratase A / 2-methylisocitrate dehydratase: acnA.
Crotonoyl-CoA => Butanoyl-CoA. Butanoyl-CoA + NAD+ <=> Crotonoyl-CoA + NADH + H+ (R01171, EC 1.3.1.44). Catalysed by enoyl-[acyl-carrier protein] reductase / trans-2-enoyl-CoA reductase (NAD+): BZ20_2152.
2-Oxoglutarate => Succinyl-CoA. 2-Oxoglutarate + CoA + NAD+ <=> Succinyl-CoA + CO2 + NADH + H+ (R08549, EC 1.2.1.105). Catalysed by 2-oxoglutarate dehydrogenase E1 component: sucA; dihydrolipoyl dehydrogenase: lpdA, BZ20_2004; 2-oxoglutarate dehydrogenase E2 component (dihydrolipoamide succinyltransferase): sucB.
alpha-D-Glucose 6-phosphate <=> beta-D-Fructose 6-phosphate (R02740, EC 5.3.1.9). Catalysed by glucose-6-phosphate isomerase: pgi.
L-Serine => Ammonia + Pyruvate. L-Serine <=> Pyruvate + Ammonia (R00220, EC 4.3.1.17, 4.3.1.19). Catalysed by L-serine dehydratase: BZ20_328; threonine dehydratase: ilvA (BZ20_1978), BZ20_2165.
Formate => CO2. Formate + NAD+ <=> H+ + CO2 + NADH (R00519, EC 1.17.1.9). Catalysed by formate dehydrogenase major subunit: BZ20_2195, fdnG (BZ20_2196); formate dehydrogenase iron-sulfur subunit: fdxH (BZ20_2197); formate dehydrogenase subunit gamma: BZ20_2198.
D-Gluconic acid => 6-Phospho-D-gluconate. ATP + D-Gluconic acid <=> ADP + 6-Phospho-D-gluconate (R01737, EC 2.7.1.12). Catalysed by gluconokinase: BZ20_2297, BZ20_3637.
Formaldehyde => Formate. S-Formylglutathione + H2O <=> Formate + Glutathione (R00527, EC 3.1.2.12). Catalysed by S-formylglutathione hydrolase: fghA (BZ20_448).
Formaldehyde => Formate. S-(Hydroxymethyl)glutathione + NAD+ <=> S-Formylglutathione + NADH + H+ (R06983, EC 1.1.1.284). Catalysed by S-(hydroxymethyl)glutathione dehydrogenase / alcohol dehydrogenase: BZ20_447.
Formaldehyde => 5,10-Methylenetetrahydromethanopterin. 5,6,7,8-Tetrahydromethanopterin + Formaldehyde <=> 5,10-Methylenetetrahydromethanopterin + H2O (R08058, EC 4.2.1.147). Catalysed by 5,6,7,8-tetrahydromethanopterin hydro-lyase: fae (BZ20_3706).

[Modules complete in this genome]
Serine biosynthesis, glycerate-3P => serine (M00020)
Cysteine biosynthesis, serine => cysteine (M00021)
Citrate cycle, first carbon oxidation, oxaloacetate => 2-oxoglutarate (M00010)
Citrate cycle, second carbon oxidation, 2-oxoglutarate => oxaloacetate (M00011)
Glyoxylate cycle (M00012)
Glycolysis, core module involving three-carbon compounds (M00002)
Pentose phosphate pathway (Pentose phosphate cycle) (M00004)
PRPP biosynthesis, ribose-5P => PRPP (M00005)
Pentose phosphate pathway, oxidative phase, glucose-6P => ribulose-5P (M00006)
Glycolysis (Embden-Meyerhof pathway), glucose => pyruvate (M00001)
Pentose phosphate pathway, non-oxidative phase, fructose-6P => ribose-5P (M00007)
Entner-Doudoroff pathway, glucose-6P => glyceraldehyde-3P + pyruvate (M00008)
Citrate cycle (TCA cycle, Krebs cycle) (M00009)
Glycine cleavage system (M00621)
Phosphate acetyltransferase-acetate kinase pathway, acetyl-CoA => acetate (M00579)
CAM (Crassulacean acid metabolism), dark (M00168)
Pyruvate oxidation, pyruvate => acetyl-CoA (M00307)
